The Consensus Genome-Scale Metabolic Model of Yeast (hongzhonglu/digital_cell_course): Glycine, serine and threonine metabolism
Organism: Saccharomyces cerevisiae S288C
25 reactions and 21 genes.

reaction | equation | compartment | EC | gene rule | PMID
r_0215: aspartate kinase | ATP + L-aspartate -> 4-phospho-L-aspartate + ADP | cytoplasm | 2.7.2.4 | HOM3 | 9315655
r_0219: aspartate-semialdehyde dehydrogenase | 4-phospho-L-aspartate + H+ + NADPH -> L-aspartate 4-semialdehyde + NADP(+) + phosphate | cytoplasm | 1.2.1.11 | HOM2 | 2570346
r_0546: homoserine dehydrogenase (NADH) | H+ + L-aspartate 4-semialdehyde + NADH -> L-homoserine + NAD | cytoplasm | 1.1.1.3 | HOM6 | 8500624, 11341914
r_0548: homoserine kinase | ATP + L-homoserine -> ADP + H+ + O-phospho-L-homoserine | cytoplasm | 2.7.1.39 | THR1 | 8973190
r_1041: threonine synthase | H2O + O-phospho-L-homoserine -> L-threonine + phosphate | cytoplasm | 4.2.3.1 | THR4 | 8082795
r_0692: L-threonine deaminase | L-threonine -> 2-oxobutanoate + ammonium | cytoplasm | 4.3.1.17, 4.3.1.19 | CHA1 | 1628804
r_0547: homoserine dehydrogenase (NADP) | H+ + L-aspartate 4-semialdehyde + NADPH -> L-homoserine + NADP(+) | cytoplasm | 1.1.1.3 | HOM6 | 8500624
r_0676: L-allo-threonine dehydrogenase | L-allothreonine + NADP(+) <-> H+ + L-2-amino-3-oxobutanoate + NADPH | cytoplasm | 1.1.1.381 | ORA1 | 12535615
r_0500: glycine C-acetyltransferase | coenzyme A + L-2-amino-3-oxobutanoate -> acetyl-CoA + L-glycine | cytoplasm | - | - | 3086094
r_0502: glycine hydroxymethyltransferase | L-serine + THF <-> 5,10-methylenetetrahydrofolate + H2O + L-glycine | cytoplasm | 2.1.2.1 | SHM2 | 8852837
r_1872: L-2-amino-3-oxobutanoate decarboxylation (spontaneous) | H+ + L-2-amino-3-oxobutanoate -> aminoacetone + carbon dioxide | cytoplasm | - | - | -
r_0200: Aminoacetone:oxygen oxidoreductase(deaminating)(flavin-containing) | aminoacetone + H2O + oxygen -> ammonium + hydrogen peroxide + methylglyoxal | cytoplasm | - | - | 3086094
r_0690: L-serine dehydrogenase | L-serine + NADP(+) -> H+ + L-alpha-formylglycine + NADPH | cytoplasm | 1.1.1.381 | ORA1 | 12535615
r_0503: glycine hydroxymethyltransferase | L-serine + THF <-> 5,10-methylenetetrahydrofolate + H2O + L-glycine | mitochondrion | 2.1.2.1 | SHM1 | 22672422, 8852837
r_0501: glycine cleavage system | L-glycine + NAD + THF -> 5,10-methylenetetrahydrofolate + ammonium + carbon dioxide + NADH | mitochondrion | 1.4.4.2, 1.8.1.4, 2.1.2.10 | GCV3 and GCV1 and LPD1 and GCV2 | -
r_0505: glycine-cleavage complex (lipoamide) | dihydrolipoamide + NAD -> H+ + lipoamide + NADH | mitochondrion | 1.2.4.2, 1.4.4.2, 1.8.1.4, 2.1.2.10, 2.3.1.61 | (GCV3 and GCV1 and LPD1 and GCV2) or (KGD2 and LPD1 and KGD1) | -
r_0693: L-threonine deaminase | L-threonine -> 2-oxobutanoate + ammonium | mitochondrion | 4.3.1.19 | ILV1 | 3289762
r_0891: phosphoglycerate dehydrogenase | 3-phosphonato-D-glycerate(3-) + NAD -> 3-phospho-hydroxypyruvate + H+ + NADH | cytoplasm | 1.1.1.399, 1.1.1.95 | SER3 or SER33 | 12525494
r_0918: phosphoserine transaminase | 3-phospho-hydroxypyruvate + L-glutamate -> 2-oxoglutarate + 3-phospho-serine | cytoplasm | 2.6.1.52 | SER1 | 8017107
r_4570: phosphoglycerate dehydrogenase | NAD + 2-hydroxyglutarate <-> 2-oxoglutarate + H+ + NADH | cytoplasm | 1.1.1.95 | SER33 or SER3 | -
r_0917: phosphoserine phosphatase (L-serine) | 3-phospho-serine + H2O -> L-serine + phosphate | cytoplasm | 3.1.3.3 | SER2 | 1326413
r_0309: cystathionine beta-synthase | L-homocysteine + L-serine -> H2O + L-cystathionine | cytoplasm | 4.2.1.22 | CYS4 | 10766767
r_0689: L-serine deaminase | L-serine -> ammonium + pyruvate | cytoplasm | 4.3.1.17, 4.3.1.19 | CHA1 | 2194168
r_4344: acid phosphatase / phosphotransferase | H2O + O-phospho-L-threonine -> L-threonine + phosphate | cytoplasm | 3.1.3.- | - | -
r_4407: D-O-Phosphoserine phosphohydrolase | H2O + O-phosphonatooxy-D-serine(2-) <-> phosphate + D-Serine | cytoplasm | 3.1.3.3 | - | -